Tropane, piperidine and pyridine alkaloid biosynthesis in Sulfolobus acidocaldarius Ron12/I
Subsystem of Path2Models BMID000000142769, a genome-scale metabolic model of Sulfolobus acidocaldarius Ron12/I. It holds 4 reactions and 4 genes.
The model assigns no subsystems; reactions are grouped by the KEGG pathway of their KEGG reaction, so a group may be only a fragment of its pathway. Arrows are two-way because the pipeline did not curate directions.

1. L-Phenylalanine:2-oxoglutarate aminotransferase, EC 2.6.1.1, 2.6.1.24, 2.6.1.42, 2.6.1.5, 2.6.1.57, 2.6.1.58, 2.6.1.60, 2.6.1.7, 2.6.1.9
   2-oxoglutarate + L-phenylalanine ⇌ keto-phenylpyruvate + L-glutamate  (intracellular)
   Genes: SACRON12I_RS02200 or hisC or SACRON12I_RS06835

2. L-phenylalanine:pyruvate aminotransferase, EC 2.6.1.58
   pyruvate + L-phenylalanine ⇌ keto-phenylpyruvate + L-alanine zwitterion  (intracellular)
   Genes: SACRON12I_RS02200 or SACRON12I_RS06835 or hisC

3. primary-amine oxidase, EC 1.4.3.21, 1.4.3.6
   H(+) + NH4(+) + 1-methylpyrrolinium + hydrogen peroxide ⇌ H(+) + N-methylputrescinium(2+) + dioxygen  (intracellular)
   Genes: SACRON12I_RS10545

4. primary-amine oxidase, EC 1.4.3.21
   H(+) + H2O + dioxygen + cadaverine ⇌ H(+) + NH4(+) + hydrogen peroxide + 5-aminopentanal  (intracellular)
   Genes: SACRON12I_RS10545